Path2Models BMID000000141143: Tropane, piperidine and pyridine alkaloid biosynthesis
Organism: Salmonella typhimurium (strain LT2 / SGSC1412 / ATCC 700720)
3 reactions and 7 genes.
The model assigns no subsystems; reactions are grouped by the KEGG pathway of their KEGG reaction, so a group may be only a fragment of its pathway. Arrows are two-way because the pipeline did not curate directions.

1. L-lysine carboxy-lyase (cadaverine-forming), EC 4.1.1.18
   H(+) + L-lysinium(1+) <-> CO(2) + cadaverine  (intracellular)
   Genes: ldcC or cadA

2. L-Phenylalanine:2-oxoglutarate aminotransferase, EC 2.6.1.1, 2.6.1.24, 2.6.1.42, 2.6.1.5, 2.6.1.57, 2.6.1.58, 2.6.1.60, 2.6.1.7, 2.6.1.9
   2-oxoglutarate + L-phenylalanine <-> keto-phenylpyruvate + L-glutamate  (intracellular)
   Genes: tyrB or hisC or aspC or MetaCyc_GH9O_2512_MONOMER or MetaCyc_GH9O_5222_MONOMER

3. L-phenylalanine:pyruvate aminotransferase, EC 2.6.1.58
   pyruvate + L-phenylalanine <-> keto-phenylpyruvate + L-alanine zwitterion  (intracellular)
   Genes: aspC or hisC or tyrB